Biotin metabolism in Clostridium clostridioforme 2 1 49FAA
Subsystem of AGORA2 Clostridium clostridioforme 2 1 49FAA, a genome-scale metabolic model of Clostridium clostridioforme 2 1 49FAA, version 2.01. It holds 3 reactions and 10 genes.

1. Biotin-amide amidohydrolase (BAAH)
   Biotin amide + Water <-> Biotin + Ammonium  (cytosol)
   Genes: HMPREF9467_RS13760 or HMPREF9467_RS02795 or WP_003525912.1 or HMPREF9467_RS00520 or HMPREF9467_RS01370 or HMPREF9467_RS20760 or HMPREF9467_RS20750

2. biotin-carboxyl-carrier-protein:carbon-dioxide ligase (ADP-forming) (BTNCLi)
   Holocarboxylase (biotin covalent bound to Lys residue of apoC) + ATP + Bicarbonate -> ADP + Carboxybiotin-carboxyl-carrier protein + proton + hydrogenphosphate  (cytosol)
   Genes: unknown gene and HMPREF9467_RS16910 and HMPREF9467_RS21945 and HMPREF9467_RS21935

3. Biotinidase (Biotin) (BTND1), EC 3.5.1.12
   Biocytin + Water -> Biotin + L-lysine  (cytosol)
   Genes: HMPREF9467_RS13760 or WP_003525912.1 or HMPREF9467_RS02795 or HMPREF9467_RS01370 or HMPREF9467_RS00520 or HMPREF9467_RS20760 or HMPREF9467_RS20750
   MetaNetX MNXR96331